Cardiolipin Biosynthesis CL(12:0/a-17:0/i-18:0/24:0) (SMP0619403)

Organism: Rattus norvegicus
Category: Metabolite Pathway / Metabolic
Propagated by homology from SMP0192528

Summary:
Cardiolipin (CL) is an important component of the inner mitochondrial membrane where it constitutes about 20% of the total lipid composition. It is essential for the optimal function of numerous enzymes that are involved in mitochondrial energy metabolism (Wikipedia). Cardiolipin biosynthesis occurs mainly in the mitochondria, but there also exists an alternative synthesis route for CDP-diacylglycerol that takes place in the endoplasmic reticulum. This second route may supplement this pathway. All membrane-localized enzymes are coloured dark green in the image. First, dihydroxyacetone phosphate (or glycerone phosphate) from glycolysis is used by the cytosolic enzyme glycerol-3-phosphate dehydrogenase [NAD(+)] to synthesize sn-glycerol 3-phosphate. Second, the mitochondrial outer membrane enzyme glycerol-3-phosphate acyltransferase esterifies an acyl-group to the sn-1 position of sn-glycerol 3-phosphate to form 1-acyl-sn-glycerol 3-phosphate (lysophosphatidic acid or LPA). Third, the enzyme 1-acyl-sn-glycerol-3-phosphate acyltransferase converts LPA into phosphatidic acid (PA or 1,2-diacyl-sn-glycerol 3-phosphate) by esterifying an acyl-group to the sn-2 position of the glycerol backbone. PA is then transferred to the inner mitochondrial membrane to continue cardiolipin synthesis. Fourth, magnesium-dependent phosphatidate cytidylyltransferase catalyzes the conversion of PA into CDP-diacylglycerol. Fifth, CDP-diacylglycerol--glycerol-3-phosphate 3-phosphatidyltransferase synthesizes phosphatidylglycerophosphate (PGP). Sixth, phosphatidylglycerophosphatase and protein-tyrosine phosphatase dephosphorylates PGP to form phosphatidylglycerol (PG). Last, cardiolipin synthase catalyzes the synthesis of cardiolipin by transferring a phosphatidyl group from a second CDP-diacylglycerol to PG. It requires a divalent metal cation cofactor.

References:
PMID 15057822, PMID 22673903, PMID 15489334, PMID 15632090